One subsystem of YT_bin_21_pep (JianfengLiu1/Biohydrogen_GEMs_iMeta), a genome-scale metabolic model of an organism or community that the file does not name: 3 reactions and 1 gene.
The model file names no subsystems; reactions are grouped by the subsystem or pathway that their identifiers have in BiGG, VMH, KEGG or MetaCyc, so a group may be only a fragment of its pathway.

reaction | equation | compartment | EC | gene rule | PMID
Dihydroneopterin aldolase | Dihydroneopterin => 2 Amino 4 hydroxy 6 hydroxymethyl 7 8 dihydropteridine + Glycolaldehyde | cytosol | - | - | -
Dihydropteroate synthase | 2 Amino 4 hydroxy 6 hydroxymethyl 7 8 dihydropteridine + 4-Aminobenzoate => Dihydropteroate + H2O | cytosol | - | YT_bin_21_GM001378 | -
PABB | Chorismate + Ammonium => 4-amino-4-deoxychorismate + H2O | cytosol | 2.6.1.85 | - | -

Subsystem: Folate biosynthesis